Nucleotides and nucleic acids in an organism or community that the file does not name
Subsystem of SRR9275246.asm1 (Gibbons-Lab/2021_microbiome_course_data), a genome-scale metabolic model of an organism or community that the file does not name. It holds 10 reactions and 4 genes.
The model file names no subsystems; reactions are grouped by the subsystem or pathway that their identifiers have in BiGG, VMH, KEGG or MetaCyc, so a group may be only a fragment of its pathway.

1. 3  nucleotidase  guanosine 3  phosphate (3NUCLE4), EC 3.1.3.6
   Guanosine 3 phosphate + H2O <=> Guanosine + Phosphate  (cytosol)
   Genes: k141_19_17
   Rhea 27862, 27863; KEGG R02148; MetaNetX MNXR94936

2. Deoxycytidine kinase (ADADir), EC 2.7.1.145, 2.7.1.213, 2.7.1.74
   ATP + Deoxycytidine => ADP + DCMP + H+  (cytosol)
   Rhea 46040, 46041; KEGG R01666; MetaNetX MNXR95433

3. NAD kinase  GTP (NADK1), EC 2.7.1.23
   GTP + NAD+ => GDP + H+ + NADP+  (cytosol)
   Genes: k141_5_15
   MetaNetX MNXR101883

4. NAD kinase  dATP (NADK2), EC 2.7.1.23
   DATP + NAD+ => DADP + H+ + NADP+  (cytosol)
   Genes: k141_5_15
   MetaNetX MNXR101884

5. NAD kinase  dGTP (NADK3), EC 2.7.1.23
   DGTP + NAD+ => DGDP + H+ + NADP+  (cytosol)
   Genes: k141_5_15
   MetaNetX MNXR101885

6. NAD kinase  dCTP (NADK4), EC 2.7.1.23
   DCTP + NAD+ => DCDP + H+ + NADP+  (cytosol)
   Genes: k141_5_15
   MetaNetX MNXR101886

7. NAD kinase  dTTP (NADK5), EC 2.7.1.23
   DTTP + NAD+ => DTDP + H+ + NADP+  (cytosol)
   Genes: k141_5_15
   MetaNetX MNXR101887

8. Phosphoribosylformylglycinamidine synthase (PRFGS_1), EC 6.3.5.3
   ATP + N2-Formyl-N1-(5-phospho-D-ribosyl)glycinamide + L-Glutamine + H2O => ADP + 2-(Formamido)-N1-(5-phospho-D-ribosyl)acetamidine + L-Glutamate + 2 H+ + Phosphate  (cytosol)
   Genes: k141_10_76
   Rhea 17129, 17130; MetaNetX MNXR138721

9. Phosphoribosylaminoimidazole synthetase (PRAIS_1), EC 6.3.3.1
   ATP + 2-(Formamido)-N1-(5-phospho-D-ribosyl)acetamidine => ADP + 5-amino-1-(5-phospho-D-ribosyl)imidazole + H+ + Phosphate  (cytosol)
   Genes: k141_10_85
   Rhea 23032, 23033; MetaNetX MNXR138720

10. Uricase (URIC), EC 1.7.3.3
   2 H2O + O2 + Urate => Allantoin + CO2 + Hydrogen peroxide  (cytosol)
   Rhea 30651, 30652; MetaNetX MNXR105159